Lactobacillus plantarum strain Nizo1840 (Tjmoutinho/Lactobacillus): Alanine, aspartate and glutamate metabolism
Organism: Lactiplantibacillus plantarum
14 reactions and 19 genes.
The model file names no subsystems; reactions are grouped by the subsystem or pathway that their identifiers have in BiGG, VMH, KEGG or MetaCyc, so a group may be only a fragment of its pathway.

- H2O + NADP + 4-Oxobutanoate -> NADPH + Succinate + 2 H+ in the cytosol. Succinate-semialdehyde:NADP+ oxidoreductase (EC 1.2.1.16, 1.2.1.79), encoded by 1590_._230_._peg_._2010.
- H2O + N-Acetyl-L-aspartate <-> Acetate + L-Aspartate in the cytosol. N-Acetyl-L-aspartate amidohydrolase (EC 3.5.1.15), encoded by 1590_._230_._peg_._753.
- H2O + ATP + L-Aspartate + L-Glutamine -> PPi + AMP + L-Glutamate + 2 H+ + L-Asparagine in the cytosol. L-aspartate:L-glutamine amido-ligase (AMP-forming) (EC 6.3.5.4), encoded by 1590_._230_._peg_._2004 or 1590_._230_._peg_._2685.
- ATP + NH3 + L-Glutamate -> ADP + Phosphate + L-Glutamine + H+ in the cytosol. L-Glutamate:ammonia ligase (ADP-forming) (EC 6.3.1.2), encoded by 1590_._230_._peg_._1041.
- H2O + NADP + L-Glutamate <-> NADPH + NH3 + 2-Oxoglutarate + H+ in the cytosol. L-Glutamate:NADP+ oxidoreductase (deaminating) (EC 1.4.1.3, 1.4.1.4), encoded by 1590_._230_._peg_._2675.
- 2-Oxoglutarate + L-Aspartate <-> L-Glutamate + Oxaloacetate in the cytosol. L-Aspartate:2-oxoglutarate aminotransferase (EC 2.6.1.1), encoded by 1590_._230_._peg_._1277 or 1590_._230_._peg_._1279 or 1590_._230_._peg_._1536 or 1590_._230_._peg_._1820 or 1590_._230_._peg_._1907 or 1590_._230_._peg_._38.
- L-Glutamate + H+ -> CO2 + GABA in the cytosol. L-glutamate 1-carboxy-lyase (4-aminobutanoate-forming) (EC 4.1.1.15), encoded by 1590_._230_._peg_._780.
- H2O + L-Asparagine -> NH3 + L-Aspartate in the cytosol. L-Asparagine amidohydrolase (EC 3.5.1.1, 3.5.1.38), encoded by 1590_._230_._peg_._1729.
- ATP + NH3 + L-Aspartate -> PPi + AMP + 2 H+ + L-Asparagine in the cytosol. L-Aspartate:ammonia ligase (AMP-forming) (EC 6.3.1.1, 6.3.5.4), encoded by 1590_._230_._peg_._2237.
- ATP + L-Aspartate + Citrulline <-> PPi + AMP + 2 H+ + L-Argininosuccinate in the cytosol. L-Citrulline:L-aspartate ligase (AMP-forming) (EC 6.3.4.5), encoded by 1590_._230_._peg_._1617.
- L-Argininosuccinate <-> L-Arginine + Fumarate in the cytosol. 2-(Nomega-L-arginino)succinate arginine-lyase (fumarate-forming) (EC 4.3.2.1), encoded by 1590_._230_._peg_._1618.
- L-Aspartate <-> NH3 + Fumarate in the cytosol. L-Aspartate ammonia-lyase (EC 3.5.1.38, 4.3.1.1), encoded by 1590_._230_._peg_._867.
- H2O + NAD + 4-Oxobutanoate -> NADH + Succinate + 2 H+ in the cytosol. Succinate-semialdehyde:NAD+ oxidoreductase (EC 1.2.1.16, 1.2.1.24), encoded by 1590_._230_._peg_._2010.
- H2O + 2 ATP + CO2 + NH3 <-> 2 ADP + Phosphate + 3 H+ + Carbamoylphosphate in the cytosol. Carbon-dioxide:ammonia ligase (ADP-forming,carbamate-phosphorylating) (EC 6.3.4.16, 6.3.4.16-), encoded by 1590_._230_._peg_._2574.

Genes: 1590_._230_._peg_._2010, 1590_._230_._peg_._2004, 1590_._230_._peg_._2685, 1590_._230_._peg_._1618, 1590_._230_._peg_._753, 1590_._230_._peg_._2237, 1590_._230_._peg_._1041, 1590_._230_._peg_._2574, 1590_._230_._peg_._2675, 1590_._230_._peg_._1277, 1590_._230_._peg_._1279, 1590_._230_._peg_._1536, 1590_._230_._peg_._1820, 1590_._230_._peg_._1907, 1590_._230_._peg_._38, 1590_._230_._peg_._780, 1590_._230_._peg_._1617, 1590_._230_._peg_._1729, 1590_._230_._peg_._867